One subsystem of KBase model GCF_000021045.1, a genome-scale metabolic model of Azotobacter vinelandii DJ: 14 reactions and 18 genes.
The model file names no subsystems; reactions are grouped by the subsystem or pathway that their identifiers have in BiGG, VMH, KEGG or MetaCyc, so a group may be only a fragment of its pathway.

1. (S)-lactaldehyde:NAD+ oxidoreductase, EC 1.2.1.-, 1.2.1.21, 1.2.1.22
   H2O + NAD + L-Lactaldehyde <-> NADH + 2 H+ + L-Lactate  (cytosol)
   Genes: AVIN_RS04230
   KEGG R01446

2. (S)-Lactate:ferricytochrome-c 2-oxidoreductase, EC 1.1.2.3
   2 Cytochrome c3+ + L-Lactate <-> Pyruvate + 2 H+ + 2 Cytochrome c2+  (cytosol)
   Genes: AVIN_RS05600
   KEGG R00196

3. Pyruvate:oxygen 2-oxidoreductase (phosphorylating), EC 1.2.3.3
   O2 + Phosphate + Pyruvate + H+ -> CO2 + H2O2 + Acetylphosphate  (cytosol)
   Genes: AVIN_RS03920
   KEGG R00207

4. Acetyl phosphate phosphohydrolase, EC 3.6.1.7
   H2O + Acetylphosphate -> Phosphate + Acetate + H+  (cytosol)
   Genes: AVIN_RS16770
   KEGG R00317

5. (R)-Lactate:ferricytochrome-c 2-oxidoreductase, EC 1.1.2.4
   2 Cytochrome c3+ + D-Lactate <-> Pyruvate + 2 H+ + 2 Cytochrome c2+  (cytosol)
   Genes: AVIN_RS03285
   KEGG R00197

6. ATP:pyruvate,water phosphotransferase, EC 2.7.9.2
   H2O + ATP + Pyruvate -> Phosphate + AMP + Phosphoenolpyruvate + 3 H+  (cytosol)
   Genes: AVIN_RS10620
   KEGG R00199

7. phosphate:oxaloacetate carboxy-lyase (adding phosphate;phosphoenolpyruvate-forming), EC 4.1.1.31
   Phosphate + Oxaloacetate + H+ <-> H2O + CO2 + Phosphoenolpyruvate  (cytosol)
   Genes: AVIN_RS17915
   KEGG R00345

8. ATP:pyruvate,phosphate phosphotransferase, EC 2.7.9.1
   ATP + Phosphate + Pyruvate <-> PPi + AMP + Phosphoenolpyruvate + 2 H+  (cytosol)
   Genes: AVIN_RS08195
   KEGG R00206

9. (R)-Lactate:NAD+ oxidoreductase, EC 1.1.1.28
   NAD + D-Lactate <-> NADH + Pyruvate + H+  (cytosol)
   Genes: AVIN_RS03285
   KEGG R00704

10. (R)-S-Lactoylglutathione hydrolase, EC 3.1.2.6
   H2O + (R)-S-Lactoylglutathione -> GSH + H+ + D-Lactate  (cytosol)
   Genes: AVIN_RS13505 and AVIN_RS07445
   KEGG R01736

11. (R)-S-Lactoylglutathione methylglyoxal-lyase (isomerizing), EC 4.4.1.5
   (R)-S-Lactoylglutathione <-> GSH + 2-Oxopropanal  (cytosol)
   Genes: AVIN_RS13395 and AVIN_RS08800
   KEGG R02530

12. acetyl-CoA:glyoxylate C-acetyltransferase (thioester-hydrolysing, carboxymethyl-forming), EC 2.3.3.9, 4.1.3.2
   H2O + Acetyl-CoA + Glyoxalate -> CoA + H+ + L-Malate  (cytosol)
   Genes: AVIN_RS02755 and AVIN_RS19735
   KEGG R00472

13. (S)-Malate:(acceptor) oxidoreductase, EC 1.1.5.4
   FAD + H+ + L-Malate <-> Oxaloacetate + FADH2  (cytosol)
   Genes: AVIN_RS01940 and AVIN_RS18825
   KEGG R01257

14. (S)-Malate:NADP+ oxidoreductase(oxaloacetate-decarboxylating), EC 1.1.1.40
   NADP + L-Malate -> NADPH + CO2 + Pyruvate  (cytosol)
   Genes: AVIN_RS19725 and AVIN_RS20670
   KEGG R00216

Genes: AVIN_RS01940, AVIN_RS18825, AVIN_RS03920, AVIN_RS03285, AVIN_RS10620, AVIN_RS17915, AVIN_RS05600, AVIN_RS04230, AVIN_RS08195, AVIN_RS16770, AVIN_RS19725, AVIN_RS20670, AVIN_RS13505, AVIN_RS07445, AVIN_RS02755, AVIN_RS19735, AVIN_RS13395, AVIN_RS08800

Subsystem: Pyruvate metabolism